Inositol phosphate metabolism in Enterococcus faecalis V583
Subsystem of AGORA2 Enterococcus faecalis V583, a genome-scale metabolic model of Enterococcus faecalis V583, version 2.01. It holds 3 reactions and 1 gene.

reaction | equation | compartment | EC | gene rule | PMID
MI1PP: Myo-Inositol 1-Phosphatase | H2O + 1D-myo-inositol 1-phosphate(2-) → myo-inositol + phosphate | cytosol | 3.1.3.25 | 6666666.59017.peg.2357 | -
MI3PP: Myo-Inositol 3-Phosphatase | H2O + 1D-myo-inositol 3-phosphate(2-) → myo-inositol + phosphate | cytosol | 3.1.3.25 | 6666666.59017.peg.2357 | -
MI4PP: Myo-Inositol 4-Phosphatase | H2O + 1D-myo-inositol 4-phosphate(2-) → myo-inositol + phosphate | cytosol | 3.1.3.25 | 6666666.59017.peg.2357 | -